chondroitin and dermatan biosynthesis in an organism or community that the file does not name
Subsystem of complete metabolite info (LewisLabUCSD/celegans_reconciliation), a genome-scale metabolic model of an organism or community that the file does not name. It holds 5 reactions and 2 genes.

- udhdodgl [cytosol] + Chondroitin sulfate D (GlcNAc6S-GlcA2S), precursor 3 [cytosol] -> Guanine [mitochondrion] + UDP-N-acetyl-D-glucosamine [cytosol] + Chondroitin sulfate/heparan sulfate linkage region (GlcA-(Gal)2-Xyl-L-Ser (protein)) [extracellular space]. glucuronylgalactosylproteoglycan 4-β-N-acetylgalactosaminyltransferase (EC 2.4.1.174), no gene assigned.
- UDPglucose [cytosol] + Chondroitin sulfate/heparan sulfate linkage region (GlcA-(Gal)2-Xyl-L-Ser (protein)) [extracellular space] -> Guanine [mitochondrion] + UDP-N-acetyl-D-glucosamine [cytosol] + Chondroitin sulfate precursor (GalNAc-GlcA-(Gal)2-Xyl-L-Ser (protein)) [extracellular space]. RXN909_336_c (EC 2.4.1.226), encoded by sqv-5 and mig-22. proteins: MONOMER909-4201, MONOMER909-2705
- udhdodgl [cytosol] + Chondroitin sulfate precursor (GalNAc-GlcA-(Gal)2-Xyl-L-Ser (protein)) [extracellular space] -> Guanine [mitochondrion] + UDP-N-acetyl-D-glucosamine [cytosol] + cs_pre1 [cytosol]. glucuronosyl-N-acetylgalactosaminyl-proteoglycan 4-β-N-acetylgalactosaminyltransferase (EC 2.4.1.175), encoded by sqv-5 and mig-22. proteins: MONOMER909-4201, MONOMER909-2705
- UDPglucose [cytosol] + cs_pre1 [cytosol] -> Guanine [mitochondrion] + UDP-N-acetyl-D-glucosamine [cytosol] + cs_pre2 [extracellular space]. RXN909_339_c (EC 2.4.1.226), encoded by sqv-5 and mig-22. proteins: MONOMER909-4201, MONOMER909-2705
- udhdodgl [cytosol] + cs_pre2 [extracellular space] -> Guanine [mitochondrion] + UDP-N-acetyl-D-glucosamine [cytosol] + cs_pre3 [cytosol]. RXN909_340_c (EC 2.4.1.175), encoded by sqv-5 and mig-22. proteins: MONOMER909-4201, MONOMER909-2705